Arginine and proline metabolism in an organism or community that the file does not name
Subsystem of E. coli iJR904 (bioasp/meneco-pp), a genome-scale metabolic model of an organism or community that the file does not name. It holds 36 reactions.
The model file names no subsystems; reactions are grouped by the subsystem or pathway that their identifiers have in BiGG, VMH, KEGG or MetaCyc, so a group may be only a fragment of its pathway.

- N2-Acetyl-L-ornithine + 2-Oxoglutarate <-> glu-L + N-Acetyl-L-glutamate 5-semialdehyde in the cytosol. Acetylornithine transaminase (EC 2.6.1.11), no gene assigned.
- N-Acetyl-L-glutamate 5-semialdehyde + NADP+ + Phosphate <-> H+ + NADPH + N-Acetyl-L-glutamyl 5-phosphate in the cytosol. N-acetyl-g-glutamyl-phosphate reductase (EC 1.2.1.38), no gene assigned.
- N-Acetyl-L-glutamate 5-semialdehyde + H2O -> L-Glutamate 5-semialdehyde + Acetate in the cytosol. N-acetylornithine deacetylase, no gene assigned.
- L-Glutamate 5-semialdehyde -> H+ + H2O + 1-Pyrroline-5-carboxylate in the cytosol. L-glutamate 5-semialdehyde dehydratase (spontaneous), no gene assigned.
- 1-Pyrroline-5-carboxylate + 2 H2O + NAD+ -> H+ + glu-L + NADH in the cytosol. 1-pyrroline-5-carboxylate dehydrogenase (EC 1.2.1.88, 1.5.1.12), no gene assigned.
- Acetyl-CoA + glu-L -> H+ + N-Acetyl-L-glutamate + CoA in the cytosol. N-acetylglutamate synthase (EC 2.3.1.1), no gene assigned.
- N-Acetyl-L-glutamate + ATP C10H12N5O13P3 -> ADP C10H12N5O10P2 + N-Acetyl-L-glutamyl 5-phosphate in the cytosol. Acetylglutamate kinase (EC 2.7.2.8), no gene assigned.
- ATP C10H12N5O13P3 + glu-L -> ADP C10H12N5O10P2 + L-Glutamate 5-phosphate in the cytosol. Glutamate 5-kinase (EC 2.7.2.11), no gene assigned.
- L-Glutamate 5-phosphate + H+ + NADPH -> L-Glutamate 5-semialdehyde + NADP+ + Phosphate in the cytosol. Glutamate-5-semialdehyde dehydrogenase (EC 1.2.1.41), no gene assigned.
- 1-Pyrroline-5-carboxylate + 2 H+ + NADPH -> pro-L + NADP+ in the cytosol. Pyrroline-5-carboxylate reductase (EC 1.5.1.2), no gene assigned.
- FAD + pro-L -> H+ + FADH2 + 1-Pyrroline-5-carboxylate in the cytosol. Proline dehydrogenase (EC 1.5.-.-, 1.5.99.8), no gene assigned.
- S-Adenosyl-L-methionine + H+ -> CO2 + S-Adenosylmethioninamine in the cytosol. Adenosylmethionine decarboxylase (EC 4.1.1.50), no gene assigned.
- S-Adenosylmethioninamine + Putrescine -> H+ + 5-Methylthioadenosine + Spermidine in the cytosol. Spermidine synthase (EC 2.5.1.16), no gene assigned.
- 5-Methylthioadenosine + H2O -> Adenine + 5-Methylthio-D-ribose in the cytosol. Methylthioadenosine nucleosidase (EC 3.2.2.16, 3.2.2.9), no gene assigned.
- ATP C10H12N5O13P3 + Reduced glutathione + Spermidine -> ADP C10H12N5O10P2 + H+ + Glutathionylspermidine + Phosphate in the cytosol. Glutathionylspermidine synthetase (EC 6.3.1.8, 6.3.1.9), no gene assigned.
- Glutathionylspermidine + H2O -> Reduced glutathione + Spermidine in the cytosol. Glutathionylspermidine amidase (EC 3.5.1.-, 3.5.1.78), no gene assigned.
- Acetyl-CoA + Spermidine -> H+ + N8-Acetylspermidine + CoA in the cytosol. Spermidine acetyltransferase (N8) (EC 2.3.1.57, 2.6.1.29), no gene assigned.
- H2O + L-Prolinylglycine -> pro-L + Glycine in the cytosol. Aminopeptidase (pro-gly), no gene assigned.
- arg-L + H+ -> Agmatine + CO2 in the periplasm. Arginine decarboxylase (EC 4.1.1.19), no gene assigned.
- 2 ATP C10H12N5O13P3 + gln-L + H2O + Bicarbonate -> 2 ADP C10H12N5O10P2 + 2 H+ + glu-L + Carbamoyl phosphate + Phosphate in the cytosol. Carbamoyl-phosphate synthase (glutamine-hydrolysing) (EC 6.3.5.5), no gene assigned.
- Carbamoyl phosphate + Ornithine <-> H+ + citr-L + Phosphate in the cytosol. Ornithine carbamoyltransferase (EC 2.1.3.3), no gene assigned.
- asp-L + ATP C10H12N5O13P3 + citr-L -> H+ + Diphosphate + N(omega)-(L-Arginino)succinate + AMP C10H12N5O7P in the cytosol. Argininosuccinate synthase (EC 6.3.4.5), no gene assigned.
- N(omega)-(L-Arginino)succinate <-> arg-L + Fumarate in the cytosol. Argininosuccinate lyase (EC 4.3.2.1), no gene assigned.
- arg-L + H+ -> CO2 + Agmatine in the cytosol. Arginine decarboxylase (EC 4.1.1.19), no gene assigned.
- Agmatine + H2O -> Urea CH4N2O + Putrescine in the cytosol. Agmatinase (EC 3.5.3.11), no gene assigned.
- 2-Oxoglutarate + Putrescine -> glu-L + 4-Aminobutanal in the cytosol. Putrescine Transaminase (EC 2.6.1.29, 2.6.1.82), no gene assigned.
- 4-Aminobutanal + H2O + NAD+ -> 2 H+ + 4-Aminobutanoate + NADH in the cytosol. Aminobutyraldehyde dehydrogenase (EC 1.2.1.-, 1.2.1.19, 1.2.1.3), no gene assigned.
- 4-Aminobutanoate + 2-Oxoglutarate -> glu-L + Succinic semialdehyde in the cytosol. 4-aminobutyrate transaminase (EC 2.6.1.19), no gene assigned.
- H+ + NADH + Succinic semialdehyde <-> NAD+ + Gamma-hydroxybutyrate in the cytosol. Gamma-hydroxybutyrate dehydrogenase (NADH) (EC 1.1.1.61), no gene assigned.
- H2O + NAD+ + Succinic semialdehyde -> Succinate + 2 H+ + NADH in the cytosol. Succinate-semialdehyde dehydrogenase (NAD) (EC 1.2.1.16, 1.2.1.24), no gene assigned.
- H2O + NADP+ + Succinic semialdehyde -> Succinate + 2 H+ + NADPH in the cytosol. Succinate-semialdehyde dehydrogenase (NADP) (EC 1.2.1.16, 1.2.1.79), no gene assigned.
- H+ + Ornithine -> Putrescine + CO2 in the cytosol. Ornithine Decarboxylase (EC 4.1.1.17), no gene assigned.
- 2 H+ + 2 H2O + N2-Succinyl-L-arginine -> N2-Succinyl-L-ornithine + CO2 + 2 Ammonium in the cytosol. Succinylarginine dihydrolase (EC 3.5.3.23), no gene assigned.
- 2-Oxoglutarate + N2-Succinyl-L-ornithine -> glu-L + N2-Succinyl-L-glutamate 5-semialdehyde in the cytosol. Succinylornithine transaminase (EC 2.6.1.81), no gene assigned.
- H2O + NAD+ + N2-Succinyl-L-glutamate 5-semialdehyde -> 2 H+ + N2-Succinyl-L-glutamate + NADH in the cytosol. Succinylglutamic semialdehyde dehydrogenase (EC 1.2.1.71), no gene assigned.
- H2O + N2-Succinyl-L-glutamate -> Succinate + glu-L in the cytosol. Succinylglutamate desuccinylase (EC 3.5.1.96), no gene assigned.